ROS detoxification in Escherichia coli KTE126
Subsystem of AGORA2 Escherichia coli KTE126, a genome-scale metabolic model of Escherichia coli KTE126, version 2.01. It holds 3 reactions and 10 genes.

1. Superoxide Dismutase, EC 1.15.1.1
   2 H+ + 2 superoxide => Hydrogen peroxide + O2  (cytosol)
   Genes: A1YC_RS01040 or (WP_000007283.1 or A1YC_RS09770) or A1YC_RS09815 or WP_001318164.1 or WP_001298528.1

2. hydrogen peroxide reductase (thioredoxin), EC 1.11.1.7
   Hydrogen peroxide + Reduced thioredoxin => 2 H2O + Oxidized thioredoxin  (cytosol)
   Genes: A1YC_RS01755 or WP_001553460.1

3. Hydrogen-Peroxide:Hydrogen-Peroxide Oxidoreductase Ec:1.11.1.6
   2 Hydrogen peroxide => 2 H2O + O2  (cytosol)
   Genes: (A1YC_RS00850 or A1YC_RS09430) or (A1YC_RS00850 or A1YC_RS09430)